Fatty acid elongation in Yarrowia lipolytica
Subsystem of Genome-scale model of Yarrowia lipolytica W29 (yhong075-sketch/iyali26_gem), a genome-scale metabolic model of Yarrowia lipolytica. It holds 34 reactions and 6 genes.

1. fatty-acid--CoA ligase (decanoate), EC 6.2.1.3, 6.2.1.2
   CoA + ATP + decanoate → decanoyl-CoA + AMP + diphosphate  (peroxisome)
   Genes: YALI1_E19172g [YALI1E19172g]

2. fatty-acid--CoA ligase (dodecanoate)
   CoA + ATP + laurate → lauroyl-CoA + AMP + diphosphate  (peroxisome)
   Genes: YALI1_E19172g [YALI1E19172g]

3. fatty-acid--CoA ligase (hexadecanoate), EC 6.2.1.3
   CoA + ATP + palmitate → palmitoyl-CoA + AMP + diphosphate  (peroxisome)
   Genes: YALI1_E19172g [YALI1E19172g]

4. fatty-acid--CoA ligase (octanoate), EC 6.2.1.3, 6.2.1.2, 6.2.1.1
   CoA + ATP + octanoate → octanoyl-CoA + AMP + diphosphate  (peroxisome)
   Genes: YALI1_E19172g [YALI1E19172g]

5. fatty-acid--CoA ligase (tetradecanoate), EC 6.2.1.3, 6.2.1.-
   CoA + ATP + myristate → myristoyl-CoA + AMP + diphosphate  (peroxisome)
   Genes: YALI1_E19172g [YALI1E19172g]

6. elongase I (3-oxotetradecanoyl-CoA), EC 2.3.1.199, 2.3.1.-
   lauroyl-CoA + malonyl-CoA → CoA + CO2 + 3-oxotetradecanoyl-CoA  (endosomal membrane)
   Genes: YALI1_B26350g [YALI1B26350g]

7. B-ketoacyl-CoA reductase ((S)-3-hydroxytetradecanoyl-CoA), EC 1.1.1.330
   H+_p+1 + 3-oxotetradecanoyl-CoA + NADPH → NADP(+)_C21H28N7O17P3 + (S)-3-hydroxytetradecanoyl-CoA  (endosomal membrane)
   Genes: COBRAProtein882 [YALI1A06453g]

8. B-hydroxyacyl-CoA dehydratase (trans-tetradec-2-enoyl-CoA), EC 4.2.1.74, 4.2.1.134
   (S)-3-hydroxytetradecanoyl-CoA ⇌ H2O + trans-tetradec-2-enoyl-CoA + 4 H+_p+1  (endosomal membrane)
   Genes: YALI1_F15781g [YALI1F15781g]

9. trans-2-enoyl-CoA reductase (n-C14:0CoA), EC 1.3.1.93
   5 H+_p+1 + NADPH + trans-tetradec-2-enoyl-CoA → myristoyl-CoA + NADP(+)_C21H28N7O17P3  (endosomal membrane)
   Genes: YALI1_A05116g [YALI1A05116g]

10. elongase I (3-oxopalmitoyl-CoA), EC 2.3.1.199, 2.3.1.-
   malonyl-CoA + myristoyl-CoA → 4 H+_p+1 + CoA + CO2 + 3-oxopalmitoyl-CoA  (endosomal membrane)
   Genes: YALI1_B26350g [YALI1B26350g]

11. B-ketoacyl-CoA reductase ((S)-3-hydroxypalmitoyl-CoA), EC 1.1.1.330
   5 H+_p+1 + 3-oxopalmitoyl-CoA + NADPH → NADP(+)_C21H28N7O17P3 + (S)-3-hydroxypalmitoyl-CoA  (endosomal membrane)
   Genes: COBRAProtein882 [YALI1A06453g]

12. B-hydroxyacyl-CoA dehydratase (trans-hexadec-2-enoyl-CoA), EC 4.2.1.74, 4.2.1.134
   (S)-3-hydroxypalmitoyl-CoA ⇌ H2O + trans-hexadec-2-enoyl-CoA  (endosomal membrane)
   Genes: YALI1_F15781g [YALI1F15781g]

13. trans-2-enoyl-CoA reductase (n-C16:0CoA), EC 1.3.1.93
   H+_p+1 + NADPH + trans-hexadec-2-enoyl-CoA → palmitoyl-CoA + NADP(+)_C21H28N7O17P3  (endosomal membrane)
   Genes: YALI1_A05116g [YALI1A05116g]

14. elongase II (3-oxooctadecanoyl-CoA), EC 2.3.1.199, 2.3.1.-
   malonyl-CoA + palmitoyl-CoA → CoA + CO2 + 3-oxooctadecanoyl-CoA  (endosomal membrane)
   Genes: YALI1_B26350g [YALI1B26350g]

15. B-ketoacyl-CoA reductase (3-hydroxyoctadecanoyl-CoA), EC 1.1.1.330
   H+_p+1 + 3-oxooctadecanoyl-CoA + NADPH → NADP(+)_C21H28N7O17P3 + 3-hydroxyoctadecanoyl-CoA  (endosomal membrane)
   Genes: COBRAProtein882 [YALI1A06453g]

16. B-hydroxyacyl-CoA dehydratase (trans-octadec-2-enoyl-CoA), EC 4.2.1.74, 4.2.1.134
   3-hydroxyoctadecanoyl-CoA ⇌ H2O + trans-octadec-2-enoyl-CoA  (endosomal membrane)
   Genes: YALI1_F15781g [YALI1F15781g]

17. trans-2-enoyl-CoA reductase (n-C18:0CoA), EC 1.3.1.93
   H+_p+1 + NADPH + trans-octadec-2-enoyl-CoA → stearoyl-CoA + NADP(+)_C21H28N7O17P3  (endosomal membrane)
   Genes: YALI1_A05116g [YALI1A05116g]

18. elongase II or III (3-oxoicosanoyl-CoA), EC 2.3.1.199, 2.3.1.-
   malonyl-CoA + stearoyl-CoA → CoA + CO2 + 3-oxoicosanoyl-CoA  (endosomal membrane)
   Genes: YALI1_B26350g [YALI1B26350g]

19. B-ketoacyl-CoA reductase (3-hydroxyicosanoyl-CoA), EC 1.1.1.330
   H+_p+1 + 3-oxoicosanoyl-CoA + NADPH → NADP(+)_C21H28N7O17P3 + 3-hydroxyicosanoyl-CoA  (endosomal membrane)
   Genes: COBRAProtein882 [YALI1A06453g]

20. B-hydroxyacyl-CoA dehydratase (trans-icos-2-enoyl-CoA), EC 4.2.1.74, 4.2.1.134
   3-hydroxyicosanoyl-CoA ⇌ H2O + trans-icos-2-enoyl-CoA  (endosomal membrane)
   Genes: YALI1_F15781g [YALI1F15781g]

21. trans-2-enoyl-CoA reductase (n-C20:0CoA), EC 1.3.1.93
   H+_p+1 + NADPH + trans-icos-2-enoyl-CoA → icosanoyl-CoA + NADP(+)_C21H28N7O17P3  (endosomal membrane)
   Genes: YALI1_A05116g [YALI1A05116g]

22. elongase II or III (3-oxodocosanoyl-CoA), EC 2.3.1.199, 2.3.1.-
   H+_p+1 + malonyl-CoA + icosanoyl-CoA → CoA + CO2 + 3-oxodocosanoyl-CoA  (endosomal membrane)
   Genes: YALI1_B26350g [YALI1B26350g]

23. B-ketoacyl-CoA reductase (3-hydroxydocosanoyl-CoA), EC 1.1.1.330
   H+_p+1 + 3-oxodocosanoyl-CoA + NADPH → NADP(+)_C21H28N7O17P3 + 3-hydroxydocosanoyl-CoA  (endosomal membrane)
   Genes: COBRAProtein882 [YALI1A06453g]

24. B-hydroxyacyl-CoA dehydratase (trans-docos-2-enoyl-CoA), EC 4.2.1.74, 4.2.1.134
   3-hydroxydocosanoyl-CoA ⇌ H2O + trans-docos-2-enoyl-CoA  (endosomal membrane)
   Genes: YALI1_F15781g [YALI1F15781g]

25. trans-2-enoyl-CoA reductase (n-C22:0CoA), EC 1.3.1.93
   H+_p+1 + NADPH + trans-docos-2-enoyl-CoA → docosanoyl-CoA + NADP(+)_C21H28N7O17P3  (endosomal membrane)
   Genes: YALI1_A05116g [YALI1A05116g]

26. elongase II or III (3-oxotetracosanoyl-CoA), EC 2.3.1.199, 2.3.1.-
   malonyl-CoA + docosanoyl-CoA → CoA + CO2 + 3-oxotetracosanoyl-CoA  (endosomal membrane)
   Genes: YALI1_B26350g [YALI1B26350g]

27. B-ketoacyl-CoA reductase (3-hydroxytetracosanoyl-CoA), EC 1.1.1.330
   H+_p+1 + 3-oxotetracosanoyl-CoA + NADPH → NADP(+)_C21H28N7O17P3 + 3-hydroxytetracosanoyl-CoA  (endosomal membrane)
   Genes: COBRAProtein882 [YALI1A06453g]

28. B-hydroxyacyl-CoA dehydratase (trans-tetracos-2-enoyl-CoA), EC 4.2.1.74, 4.2.1.134
   3-hydroxytetracosanoyl-CoA ⇌ H2O + trans-tetracos-2-enoyl-CoA  (endosomal membrane)
   Genes: YALI1_F15781g [YALI1F15781g]

29. trans-2-enoyl-CoA reductase (n-C24:0CoA), EC 1.3.1.93
   H+_p+1 + NADPH + trans-tetracos-2-enoyl-CoA → tetracosanoyl-CoA + NADP(+)_C21H28N7O17P3  (endosomal membrane)
   Genes: YALI1_A05116g [YALI1A05116g]

30. elongase III (3-oxohexacosanoyl-CoA), EC 2.3.1.199, 2.3.1.-
   malonyl-CoA + tetracosanoyl-CoA → CoA + CO2 + 3-oxohexacosanoyl-CoA  (endosomal membrane)
   Genes: YALI1_B26350g [YALI1B26350g]

31. B-ketoacyl-CoA reductase ((S)-3-hydroxyhexacosanoyl-CoA), EC 1.1.1.330
   H+_p+1 + 3-oxohexacosanoyl-CoA + NADPH → NADP(+)_C21H28N7O17P3 + (S)-3-hydroxyhexacosanoyl-CoA  (endosomal membrane)
   Genes: COBRAProtein882 [YALI1A06453g]

32. B-hydroxyacyl-CoA dehydratase (trans-hexacos-2-enoyl-CoA), EC 4.2.1.74, 4.2.1.134
   (S)-3-hydroxyhexacosanoyl-CoA ⇌ H2O + trans-hexacos-2-enoyl-CoA  (endosomal membrane)
   Genes: YALI1_F15781g [YALI1F15781g]

33. trans-2-enoyl-CoA reductase (n-C26:0CoA), EC 1.3.1.93
   H+_p+1 + NADPH + trans-hexacos-2-enoyl-CoA → NADP(+)_C21H28N7O17P3 + hexacosanoyl-CoA  (endosomal membrane)
   Genes: YALI1_A05116g [YALI1A05116g]

34. oleoyl-CoA desaturase (n-C18:1CoA - n-C18:2CoA), ER membrane, EC 1.14.19.1
   oleoyl-CoA + oxygen + NADH → 2 H2O + NAD + linoleoyl-CoA  (endosomal membrane)
   Genes: YALI1_C07638g [YALI1C07638g]

Genes: YALI1_E19172g, YALI1_B26350g, COBRAProtein882, YALI1_F15781g, YALI1_A05116g, YALI1_C07638g